The Consensus Genome-Scale Metabolic Model of Yeast (hongzhonglu/digital_cell_course): Phenylalanine, tyrosine and tryptophan biosynthesis
Organism: Saccharomyces cerevisiae S288C
21 reactions and 14 genes.

1. 2-deoxy-D-arabino-heptulosonate 7-phosphate synthetase, EC 2.5.1.54
   D-erythrose 4-phosphate + H2O + phosphoenolpyruvate → 7-phospho-2-dehydro-3-deoxy-D-arabino-heptonic acid + phosphate  (mitochondrion)
   Genes: ARO3 [YDR035W] or ARO4 [YBR249C]
   KEGG R01826; MetaNetX MNXR97218

2. 3-deoxy-D-arabino-heptulosonate 7-phosphate synthetase, EC 2.5.1.54
   D-erythrose 4-phosphate + H2O + phosphoenolpyruvate → 7-phospho-2-dehydro-3-deoxy-D-arabino-heptonic acid + phosphate  (cytoplasm)
   Genes: ARO4 [YBR249C] or ARO3 [YDR035W]
   Evidence: PMID 2880280
   KEGG R01826; MetaNetX MNXR97218

3. 3-dehydroquinate synthase, EC 1.1.1.25, 2.5.1.19, 2.7.1.71, 4.2.1.10, 4.2.3.4
   7-phospho-2-dehydro-3-deoxy-D-arabino-heptonic acid → 3-dehydroquinate + phosphate  (cytoplasm)
   Genes: ARO1 [YDR127W]
   Evidence: PMID 6355828
   KEGG R03083; MetaNetX MNXR97447

4. 3-dehydroquinate dehydratase, EC 1.1.1.25, 2.5.1.19, 2.7.1.71, 4.2.1.10, 4.2.3.4
   3-dehydroquinate → 3-dehydroshikimate + H2O  (cytoplasm)
   Genes: ARO1 [YDR127W]
   KEGG R03084; MetaNetX MNXR97449

5. shikimate dehydrogenase, EC 1.1.1.25, 2.5.1.19, 2.7.1.71, 4.2.1.10, 4.2.3.4
   3-dehydroshikimate + H+ + NADPH → NADP(+) + shikimate  (cytoplasm)
   Genes: ARO1 [YDR127W]
   Evidence: PMID 6355828
   KEGG R02413; MetaNetX MNXR104378

6. prephenate dehydrogenase (NADP), EC 1.3.1.13
   NADP(+) + prephenate → 3-(4-hydroxyphenyl)pyruvate + CO2 + NADPH  (cytoplasm)
   Genes: TYR1 [YBR166C]
   Evidence: PMID 2697638
   KEGG R01730; MetaNetX MNXR103122

7. tyrosine transaminase, EC 2.6.1.57, 2.6.1.7
   3-(4-hydroxyphenyl)pyruvate + L-alanine ⇌ L-tyrosine + pyruvate  (cytoplasm)
   Genes: ARO9 [YHR137W]
   Evidence: PMID 9491082, 9491083
   KEGG R00734; MetaNetX MNXR105000

8. phenylalanine transaminase, EC 2.6.1.58, 2.6.1.7
   L-phenylalanine + pyruvate ⇌ keto-phenylpyruvate + L-alanine  (cytoplasm)
   Genes: ARO9 [YHR137W]
   Evidence: PMID 9491082, 9491083
   KEGG R00692; MetaNetX MNXR125716
   Note: MetaNetX ID curated (PR #220) | KEGG ID curated (PR #220)

9. phenylalanine transaminase, EC 2.6.1.39, 2.6.1.57
   2-oxoglutarate + L-phenylalanine ⇌ keto-phenylpyruvate + L-glutamate  (cytoplasm)
   Genes: ARO8 [YGL202W]
   Evidence: PMID 9491082, 9491083
   KEGG R00694; MetaNetX MNXR126234
   Note: MetaNetX ID curated (PR #220)

10. tryptophan transaminase, EC 2.6.1.57, 2.6.1.7
   keto-phenylpyruvate + L-tryptophan → indole-3-pyruvate + L-phenylalanine  (cytoplasm)
   Genes: ARO9 [YHR137W]
   Evidence: PMID 9491082, 9491083
   KEGG R00684; MetaNetX MNXR104947

11. shikimate kinase, EC 1.1.1.25, 2.5.1.19, 2.7.1.71, 4.2.1.10, 4.2.3.4
   ATP + shikimate → 3-phosphoshikimic acid + ADP + H+  (cytoplasm)
   Genes: ARO1 [YDR127W]
   Evidence: PMID 6355828
   KEGG R02412; MetaNetX MNXR104379

12. 3-phosphoshikimate 1-carboxyvinyltransferase, EC 1.1.1.25, 2.5.1.19, 2.7.1.71, 4.2.1.10, 4.2.3.4
   3-phosphoshikimic acid + phosphoenolpyruvate → 5-O-(1-carboxyvinyl)-3-phosphoshikimic acid + phosphate  (cytoplasm)
   Genes: ARO1 [YDR127W]
   Evidence: PMID 6355828
   KEGG R03460; MetaNetX MNXR103226

13. chorismate synthase, EC 4.2.3.5
   5-O-(1-carboxyvinyl)-3-phosphoshikimic acid → chorismate + phosphate  (cytoplasm)
   Genes: ARO2 [YGL148W]
   Evidence: PMID 8971708
   KEGG R01714; MetaNetX MNXR96709

14. anthranilate synthase, EC 4.1.3.27
   chorismate + L-glutamine → anthranilate + H+ + L-glutamate + pyruvate  (cytoplasm)
   Genes: TRP2 [YER090W] and TRP3 [YKL211C]
   Evidence: PMID 8001582
   KEGG R00986; MetaNetX MNXR95843

15. anthranilate phosphoribosyltransferase, EC 2.4.2.18
   anthranilate + PRPP → diphosphate + N-(5-phospho-beta-D-ribosyl)anthranilate  (cytoplasm)
   Genes: TRP4 [YDR354W]
   KEGG R01073; MetaNetX MNXR95842

16. phosphoribosylanthranilate isomerase, EC 5.3.1.24
   N-(5-phospho-beta-D-ribosyl)anthranilate → 1-(2-carboxyphenylamino)-1-deoxy-D-ribulose 5-phosphate  (cytoplasm)
   Genes: TRP1 [YDR007W]
   Evidence: PMID 348687
   KEGG R03509; MetaNetX MNXR103156

17. indole-3-glycerol-phosphate synthase, EC 4.1.1.48, 4.1.3.27
   1-(2-carboxyphenylamino)-1-deoxy-D-ribulose 5-phosphate + H+ → 1-C-(indol-3-yl)glycerol 3-phosphate + CO2 + H2O  (cytoplasm)
   Genes: TRP3 [YKL211C]
   Evidence: PMID 6323449
   KEGG R03508; MetaNetX MNXR100814

18. tryptophan synthase (indoleglycerol phosphate), EC 4.2.1.20
   1-C-(indol-3-yl)glycerol 3-phosphate + L-serine → glyceraldehyde 3-phosphate + H2O + L-tryptophan  (cytoplasm)
   Genes: TRP5 [YGL026C]
   Evidence: PMID 6342605
   MetaNetX MNXR132685

19. tryptophan transaminase, EC 2.6.1.39, 2.6.1.57
   2-oxoglutarate + L-tryptophan → indole-3-pyruvate + L-glutamate  (cytoplasm)
   Genes: ARO8 [YGL202W]
   Evidence: PMID 9491082, 9491083
   KEGG R00684; MetaNetX MNXR104947

20. chorismate mutase, EC 5.4.99.5
   chorismate → prephenate  (cytoplasm)
   Genes: ARO7 [YPR060C]
   Evidence: PMID 3027508
   KEGG R01715; MetaNetX MNXR96708

21. prephenate dehydratase, EC 4.2.1.51
   H+ + prephenate → CO2 + H2O + keto-phenylpyruvate  (cytoplasm)
   Genes: PHA2 [YNL316C]
   Evidence: PMID 7502583
   KEGG R01373; MetaNetX MNXR126086
   Note: MetaNetX ID curated (PR #220)

Genes: ARO3, ARO4, ARO1, TRP4, TRP2, TRP3, ARO7, ARO2, ARO8, TRP1, PHA2, TYR1, TRP5, ARO9